Achromobacter xylosoxidans PCF1_G1388 (cristalzucsd/Achromobacter_xylosoxidans): Cell Envelope Biosynthesis
Organism: Achromobacter xylosoxidans
116 reactions and 73 genes.
The model file names no subsystems; reactions are grouped by the subsystem or pathway that their identifiers have in BiGG, VMH, KEGG or MetaCyc, so a group may be only a fragment of its pathway.

1. Phosphoglucosamine mutase (PGAMT), EC 5.4.2.10
   D-Glucosamine 1-phosphate <=> D-Glucosamine 6-phosphate  (cytoplasm)
   Genes: fig|222.277.peg.5288

2. UTP-glucose-1-phosphate uridylyltransferase (irreversible) (GALUi), EC 2.7.7.9, 2.7.7.64
   H+ + UTP + D-Glucose 1-phosphate => Diphosphate + UDPglucose  (cytoplasm)
   Genes: fig|222.277.peg.2947 or fig|222.277.peg.1165

3. UDPglucose 6-dehydrogenase (UDPGD), EC 1.1.1.22
   2 NAD+ + UDPglucose + H2O => 3 H+ + 2 NADH + UDP-D-glucuronate  (cytoplasm)
   Genes: fig|222.277.peg.3731 or fig|222.277.peg.969

4. Undecaprenyl-phosphate glucose phosphotransferase (UDPGPT)
   UDPglucose + Undecaprenyl phosphate <=> Undecaprenol-diphosphate-glucose + UMP  (cytoplasm)
   Genes: fig|222.277.peg.5686

5. Glucosamine-1-phosphate N-acetyltransferase (G1PACT), EC 2.3.1.4, 2.3.1.157
   D-Glucosamine 1-phosphate + Acetyl-CoA => H+ + N-Acetyl-D-glucosamine 1-phosphate + CoA  (cytoplasm)
   Genes: fig|222.277.peg.3733

6. UDP-N-acetylglucosamine diphosphorylase (UAGDP), EC 2.7.7.23
   H+ + N-Acetyl-D-glucosamine 1-phosphate + UTP => Diphosphate + UDP-N-acetyl-D-glucosamine  (cytoplasm)
   Genes: fig|222.277.peg.3733

7. UDP-N-acetylglucosamine 1-carboxyvinyltransferase (UAGCVT), EC 2.5.1.7
   Phosphoenolpyruvate + UDP-N-acetyl-D-glucosamine => Phosphate + UDP-N-acetyl-3-O-(1-carboxyvinyl)-D-glucosamine  (cytoplasm)
   Genes: fig|222.277.peg.416 or fig|222.277.peg.3779

8. UDP-N-acetylenolpyruvoylglucosamine reductase (UAPGR), EC 1.3.1.98
   H+ + UDP-N-acetyl-3-O-(1-carboxyvinyl)-D-glucosamine + NADPH => UDP-N-acetylmuramate + NADP+  (cytoplasm)
   Genes: fig|222.277.peg.2908

9. UDP-N-acetylmuramoyl-L-alanine synthetase (UAMAS), EC 6.3.2.8
   UDP-N-acetylmuramate + ATP + L-Alanine => H+ + ADP + Phosphate + UDP-N-acetylmuramoyl-L-alanine  (cytoplasm)
   Genes: fig|222.277.peg.3155

10. UDP-N-acetylmuramoyl-L-alanyl-D-glutamate synthetase (UAMAGS), EC 6.3.2.9
   ATP + UDP-N-acetylmuramoyl-L-alanine + D-Glutamate => H+ + ADP + Phosphate + UDP-N-acetylmuramoyl-L-alanyl-D-glutamate  (cytoplasm)
   Genes: fig|222.277.peg.3158

11. UDP-N-acetylmuramoyl-L-alanyl-D-glutamyl-meso-2,6-diaminopimelate synthetase (UAAGDS), EC 6.3.2.13
   ATP + Meso-2,6-Diaminoheptanedioate + UDP-N-acetylmuramoyl-L-alanyl-D-glutamate => H+ + ADP + Phosphate + UDP-N-acetylmuramoyl-L-alanyl-D-gamma-glutamyl-meso-2,6-diaminopimelate  (cytoplasm)
   Genes: fig|222.277.peg.3160

12. UDP-N-acetylmuramoyl-L-alanyl-D-glutamyl-meso-2,6-diaminopimeloyl-D-alanyl-D-alanine synthetase (UGMDDS), EC 6.3.2.10
   ATP + UDP-N-acetylmuramoyl-L-alanyl-D-gamma-glutamyl-meso-2,6-diaminopimelate + D-Alanyl-D-alanine => H+ + ADP + Phosphate + UDP-N-acetylmuramoyl-L-alanyl-D-glutamyl-meso-2,6-diaminopimeloyl-D-alanyl-D-alanine  (cytoplasm)
   Genes: fig|222.277.peg.3160

13. Phospho-N-acetylmuramoyl-pentapeptide-transferase (meso-2,6-diaminopimelate) (PAPPT3), EC 2.7.8.13
   UDP-N-acetylmuramoyl-L-alanyl-D-glutamyl-meso-2,6-diaminopimeloyl-D-alanyl-D-alanine + Undecaprenyl phosphate => UMP + Undecaprenyl-diphospho-N-acetylmuramoyl-L-alanyl-D-glutamyl-meso-2,6-diaminopimeloyl-D-alanyl-D-alanine  (cytoplasm)
   Genes: fig|222.277.peg.3159

14. UDP-N-acetylglucosamine-N-acetylmuramyl-(pentapeptide)pyrophosphoryl-undecaprenol N-acetylglucosamine transferase (UAGPT3), EC 2.4.1.227
   Undecaprenyl-diphospho-N-acetylmuramoyl-L-alanyl-D-glutamyl-meso-2,6-diaminopimeloyl-D-alanyl-D-alanine + UDP-N-acetyl-D-glucosamine => H+ + Undecaprenyl-diphospho-N-acetylmuramoyl-(N-acetylglucosamine)-L-ala-D-glu-meso-2,6-diaminopimeloyl-D-ala-D-ala + UDP  (cytoplasm)
   Genes: fig|222.277.peg.3156

15. UDP-N-acetylglucosamine 2-epimerase (UAG2E), EC 5.1.3.14
   UDP-N-acetyl-D-glucosamine <=> UDP-N-acetyl-D-mannosamine  (cytoplasm)
   Genes: fig|222.277.peg.2522

16. UDP-N-acetyl-D-mannosamine oxidoreductase (UACMAMO), EC 1.1.1.336
   2 NAD+ + UDP-N-acetyl-D-mannosamine + H2O => 3 H+ + UDP-N-acetyl-D-mannosaminouronate + 2 NADH  (cytoplasm)
   Genes: fig|222.277.peg.4724

17. UDP-N-acetylglucosamine:undecaprenylphosphate N-acetylglucosamine -1-phosphate transferase (ACGAMT)
   UDP-N-acetyl-D-glucosamine + Undecaprenyl phosphate => UMP + Undecaprenyl diphospho N-acetyl-glucosamine  (cytoplasm)
   Genes: fig|222.277.peg.4723

18. Glutamine-fructose-6-phosphate transaminase (GF6PTA), EC 2.6.1.16
   L-Glutamine + D-Fructose 6-phosphate => L-Glutamate + D-Glucosamine 6-phosphate  (cytoplasm)
   Genes: fig|222.277.peg.3728

19. Glutamate racemase (GLUR), EC 5.1.1.3
   D-Glutamate <=> L-Glutamate  (cytoplasm)
   Genes: fig|222.277.peg.5081

20. DTDP-4-amino-4,6-dideoxy-D-glucose transaminase (TDPAGTA), EC 2.6.1.59
   DTDP-4-dehydro-6-deoxy-D-glucose + L-Glutamate => 2-Oxoglutarate + DTDP-4-amino-4,6-dideoxy-D-galactose  (cytoplasm)
   Genes: fig|222.277.peg.4177

21. Mannose-1-phosphate guanylyltransferase (GDP) (MAN1PT2), EC 2.7.7.22
   H+ + D-Mannose 1-phosphate + GDP => Phosphate + GDP-D-mannose  (cytoplasm)
   Genes: fig|222.277.peg.5684

22. GDP-D-mannose dehydratase (GMAND), EC 4.2.1.47
   GDP-D-mannose => H2O + GDP-4-dehydro-6-deoxy-D-mannose  (cytoplasm)
   Genes: fig|222.277.peg.5682

23. GDP-4-dehydro-6-deoxy-D-mannose epimerase (GDMANE), EC 5
   GDP-4-dehydro-6-deoxy-D-mannose => GDP-4-oxo-L-fucose  (cytoplasm)
   Genes: fig|222.277.peg.5681

24. GDP-4-oxo-L-fucose reductase (GOFUCR), EC 1.1.1.271
   H+ + GDP-4-oxo-L-fucose + NADPH => NADP+ + GDP-L-fucose  (cytoplasm)
   Genes: fig|222.277.peg.5681

25. GDP-mannose mannosyl hydrolase (GDPMNH)
   GDP-D-mannose + H2O => H+ + GDP + D-Mannose  (cytoplasm)
   Genes: fig|222.277.peg.5685

26. Myo-inositol 1-phosphatase (MI1PP), EC 3.1.3.25
   1D-myo-Inositol 1-phosphate + H2O => Phosphate + Myo-Inositol  (cytoplasm)
   Genes: fig|222.277.peg.3131 or fig|222.277.peg.5608

27. Fatty-acid-CoA ligase (hexadecanoate transport via vectoral Co-A coupling) (FACOAL160t2pp)
   Hexadecanoate (n-C16:0) [periplasm] + H+ [periplasm] + ATP [cytoplasm] + CoA [cytoplasm] => H+ [cytoplasm] + Diphosphate [cytoplasm] + Palmitoyl-CoA (n-C16:0CoA) [cytoplasm] + AMP [cytoplasm]
   Genes: fig|222.277.peg.3132 or fig|222.277.peg.3064 or fig|222.277.peg.3000 or fig|222.277.peg.1684 or fig|222.277.peg.1668 or fig|222.277.peg.1255 or fig|222.277.peg.1139 or fig|222.277.peg.630 or fig|222.277.peg.325 or fig|222.277.peg.29 or fig|222.277.peg.5734 or fig|222.277.peg.5660 or fig|222.277.peg.5399 or fig|222.277.peg.5399 or fig|222.277.peg.5243 or fig|222.277.peg.4456 or fig|222.277.peg.4278

28. Fatty-acid-CoA thioesterase (hexadecanoate) (FACOAE160), EC 3.1.2.22, 3.1.2.2
   Palmitoyl-CoA (n-C16:0CoA) + H2O => H+ + Hexadecanoate (n-C16:0) + CoA  (cytoplasm)
   Genes: fig|222.277.peg.3635

29. Acyl-[acyl-carrier-protein] synthetase  (n-C16:0) (AACPS3), EC 6.2.1.20
   ATP + Hexadecanoate (n-C16:0) + Acyl carrier protein => Diphosphate + AMP + Palmitoyl-ACP (n-C16:0ACP)  (cytoplasm)
   Genes: fig|222.277.peg.2655

30. 3-oxoacyl-[acyl-carrier-protein] synthase (n-C18:0) (3OAS180), EC 2.3.1.41
   H+ + Malonyl-[acyl-carrier protein] + Palmitoyl-ACP (n-C16:0ACP) => 3-Oxooctadecanoyl-[acyl-carrier protein] + CO2 + Acyl carrier protein  (cytoplasm)
   Genes: fig|222.277.peg.1824 or fig|222.277.peg.1821 or fig|222.277.peg.4137

31. 3-oxoacyl-[acyl-carrier-protein] reductase (n-C18:0) (3OAR180), EC 1.1.1.100
   H+ + NADPH + 3-Oxooctadecanoyl-[acyl-carrier protein] <=> (R)-3-Hydroxyoctadecanoyl-[acyl-carrier protein] + NADP+  (cytoplasm)
   Genes: fig|222.277.peg.2656 or fig|222.277.peg.1823

32. 3-hydroxyacyl-[acyl-carrier-protein] dehydratase (n-C18:0) (3HAD180), EC 4.2.1.61, 4.2.1.-, 2.3.1.-
   (R)-3-Hydroxyoctadecanoyl-[acyl-carrier protein] => Trans-octadec-2-enoyl-[acyl-carrier protein] + H2O  (cytoplasm)
   Genes: fig|222.277.peg.1465

33. Enoyl-[acyl-carrier-protein] reductase (NADH) (n-C18:0) (EAR180x), EC 1.3.1.9
   H+ + Trans-octadec-2-enoyl-[acyl-carrier protein] + NADH => NAD+ + Octadecanoyl-ACP (n-C18:0ACP)  (cytoplasm)
   Genes: fig|222.277.peg.3245 or fig|222.277.peg.895 or fig|222.277.peg.5154

34. Enoyl-[acyl-carrier-protein] reductase (NADPH) (n-C18:0) (EAR180y), EC 1.3.1.10
   H+ + Trans-octadec-2-enoyl-[acyl-carrier protein] + NADPH => NADP+ + Octadecanoyl-ACP (n-C18:0ACP)  (cytoplasm)
   Genes: fig|222.277.peg.5367 or fig|222.277.peg.5153

35. Acyl-[acyl-carrier-protein] synthetase (n-C14:0) (AACPS1), EC 6.2.1.20
   ATP + Tetradecanoate (n-C14:0) + Acyl carrier protein => Diphosphate + AMP + Myristoyl-ACP (n-C14:0ACP)  (cytoplasm)
   Genes: fig|222.277.peg.2655

36. 3-oxoacyl-[acyl-carrier-protein] synthase (n-C16:0) (3OAS160), EC 2.3.1.86
   H+ + Malonyl-[acyl-carrier protein] + Myristoyl-ACP (n-C14:0ACP) => 3-Oxohexadecanoyl-[acyl-carrier protein] + CO2 + Acyl carrier protein  (cytoplasm)
   Genes: fig|222.277.peg.2654

37. 3-oxoacyl-[acyl-carrier-protein] reductase (n-C16:0) (3OAR160), EC 2.3.1.86, 2.3.1.-, 2.3.1.85, 1.1.1.100
   H+ + NADPH + 3-Oxohexadecanoyl-[acyl-carrier protein] <=> NADP+ + R-3-hydroxypalmitoyl-[acyl-carrier protein]  (cytoplasm)
   Genes: fig|222.277.peg.2656

38. 3-hydroxyacyl-[acyl-carrier-protein] dehydratase (n-C16:0) (3HAD160), EC 2.3.1.85, 2.3.1.86, 4.2.1.61, 4.2.1.59, 2.3.1.-
   R-3-hydroxypalmitoyl-[acyl-carrier protein] => Trans-Hexadec-2-enoyl-[acyl-carrier protein] + H2O  (cytoplasm)
   Genes: fig|222.277.peg.1822 or fig|222.277.peg.1465

39. Enoyl-[acyl-carrier-protein] reductase (NADPH) (n-C16:0) (EAR160y), EC 1.3.1.10
   H+ + Trans-Hexadec-2-enoyl-[acyl-carrier protein] + NADPH => NADP+ + Palmitoyl-ACP (n-C16:0ACP)  (cytoplasm)
   Genes: fig|222.277.peg.5154

40. Enoyl-[acyl-carrier-protein] reductase (NADH) (n-C16:0) (EAR160x), EC 1.3.1.9
   H+ + Trans-Hexadec-2-enoyl-[acyl-carrier protein] + NADH => NAD+ + Palmitoyl-ACP (n-C16:0ACP)  (cytoplasm)
   Genes: fig|222.277.peg.3245 or fig|222.277.peg.895 or fig|222.277.peg.5154

41. Acyl-[acyl-carrier-protein] synthetase  (n-C14:1) (AACPS2), EC 6.2.1.20
   ATP + Tetradecenoate (n-C14:1) + Acyl carrier protein => Cis-tetradec-7-enoyl-[acyl-carrier protein] (n-C14:1) + Diphosphate + AMP  (cytoplasm)
   Genes: fig|222.277.peg.2655

42. 3-oxoacyl-[acyl-carrier-protein] synthase (n-C16:1) (3OAS161), EC 2.3.1.41
   H+ + Cis-tetradec-7-enoyl-[acyl-carrier protein] (n-C14:1) + Malonyl-[acyl-carrier protein] => 3-oxo-cis-palm-9-eoyl-[acyl-carrier protein] + CO2 + Acyl carrier protein  (cytoplasm)
   Genes: fig|222.277.peg.1824 or fig|222.277.peg.1821 or fig|222.277.peg.4137

43. 3-oxoacyl-[acyl-carrier-protein] reductase (n-C16:1) (3OAR161), EC 1.1.1.100
   H+ + 3-oxo-cis-palm-9-eoyl-[acyl-carrier protein] + NADPH => (R)-3-hydroxy-cis-palm-9-eoyl-[acyl-carrier protein] + NADP+  (cytoplasm)
   Genes: fig|222.277.peg.2656 or fig|222.277.peg.1823

44. 3-hydroxyacyl-[acyl-carrier-protein] dehydratase (n-C16:1) (3HAD161), EC 4.2.1.61
   (R)-3-hydroxy-cis-palm-9-eoyl-[acyl-carrier protein] => Trans-3-cis-9-palmitoleoyl-[acyl-carrier protein] + H2O  (cytoplasm)
   Genes: fig|222.277.peg.1465

45. Enoyl-[acyl-carrier-protein] reductase (NADH) (n-C16:1) (EAR161x), EC 1.3.1.9
   H+ + Trans-3-cis-9-palmitoleoyl-[acyl-carrier protein] + NADH => NAD+ + Cis-hexadec-9-enoyl-[acyl-carrier protein] (n-C16:1)  (cytoplasm)
   Genes: fig|222.277.peg.3245 or fig|222.277.peg.895 or fig|222.277.peg.5154

46. 3-oxoacyl-[acyl-carrier-protein] synthase (n-C18:1) (3OAS181), EC 2.3.1.179
   H+ + Cis-hexadec-9-enoyl-[acyl-carrier protein] (n-C16:1) + Malonyl-[acyl-carrier protein] => 3-oxo-cis-vacc-11-enoyl-[acyl-carrier protein] + CO2 + Acyl carrier protein  (cytoplasm)
   Genes: fig|222.277.peg.2654 or fig|222.277.peg.744

47. 3-oxoacyl-[acyl-carrier-protein] reductase (n-C18:1) (3OAR181), EC 1.1.1.100
   H+ + 3-oxo-cis-vacc-11-enoyl-[acyl-carrier protein] + NADPH => NADP+ + (R)-3-hydroxy-cis-vacc-11-enoyl-[acyl-carrier protein]  (cytoplasm)
   Genes: fig|222.277.peg.2656 or fig|222.277.peg.1823

48. 3-hydroxyacyl-[acyl-carrier-protein] dehydratase (n-C18:1) (3HAD181), EC 4.2.1.61
   (R)-3-hydroxy-cis-vacc-11-enoyl-[acyl-carrier protein] => Trans-3-cis-11-vacceoyl-[acyl-carrier protein] + H2O  (cytoplasm)
   Genes: fig|222.277.peg.1465

49. Enoyl-[acyl-carrier-protein] reductase (NADH) (n-C18:1) (EAR181x), EC 1.3.1.9
   H+ + Trans-3-cis-11-vacceoyl-[acyl-carrier protein] + NADH => NAD+ + Cis-octadec-11-enoyl-[acyl-carrier protein] (n-C18:1)  (cytoplasm)
   Genes: fig|222.277.peg.3245 or fig|222.277.peg.895 or fig|222.277.peg.5154

50. Enoyl-[acyl-carrier-protein] reductase (NADPH) (n-C18:1) (EAR181y), EC 1.3.1.10
   H+ + Trans-3-cis-11-vacceoyl-[acyl-carrier protein] + NADPH => NADP+ + Cis-octadec-11-enoyl-[acyl-carrier protein] (n-C18:1)  (cytoplasm)
   Genes: fig|222.277.peg.5154

51. Acyl-[acyl-carrier-protein] synthetase  (n-C16:1) (AACPS4)
   Hexadecenoate (n-C16:1) + ATP + Acyl carrier protein => Cis-hexadec-9-enoyl-[acyl-carrier protein] (n-C16:1) + Diphosphate + AMP  (cytoplasm)
   Genes: fig|222.277.peg.2655

52. Acyl-[acyl-carrier-protein] synthetase  (n-C18:1) (AACPS5)
   Octadecenoate (n-C18:1) + ATP + Acyl carrier protein => Diphosphate + Cis-octadec-11-enoyl-[acyl-carrier protein] (n-C18:1) + AMP  (cytoplasm)
   Genes: fig|222.277.peg.2655

53. Acyl-[acyl-carrier-protein] synthetase  (n-C10:0) (AACPS8), EC 6.2.1.20
   Decanoate (n-C10:0) + ATP + Acyl carrier protein => Diphosphate + Decanoyl-ACP (n-C10:0ACP) + AMP  (cytoplasm)
   Genes: fig|222.277.peg.2439

54. 3-oxoacyl-[acyl-carrier-protein] synthase (n-C12:0) (3OAS120), EC 2.3.1.86
   H+ + Decanoyl-ACP (n-C10:0ACP) + Malonyl-[acyl-carrier protein] => 3-Oxododecanoyl-[acyl-carrier protein] + CO2 + Acyl carrier protein  (cytoplasm)
   Genes: fig|222.277.peg.2654

55. 3-oxoacyl-[acyl-carrier-protein] reductase (n-C12:0) (3OAR120), EC 2.3.1.86, 2.3.1.-, 2.3.1.85, 1.1.1.100
   H+ + NADPH + 3-Oxododecanoyl-[acyl-carrier protein] <=> NADP+ + (R)-3-Hydroxydodecanoyl-[acyl-carrier protein]  (cytoplasm)
   Genes: fig|222.277.peg.2656

56. 3-hydroxyacyl-[acyl-carrier-protein] dehydratase (n-C12:0) (3HAD120), EC 2.3.1.85, 4.2.1.58, 4.2.1.60, 2.3.1.86, 4.2.1.61, 4.2.1.59, 2.3.1.-
   (R)-3-Hydroxydodecanoyl-[acyl-carrier protein] => H2O + Trans-Dodec-2-enoyl-[acyl-carrier protein]  (cytoplasm)
   Genes: fig|222.277.peg.1465

57. Enoyl-[acyl-carrier-protein] reductase (NADPH) (n-C12:0) (EAR120y), EC 2.3.1.86
   H+ + Trans-Dodec-2-enoyl-[acyl-carrier protein] + NADPH => NADP+ + Dodecanoyl-ACP (n-C12:0ACP)  (cytoplasm)
   Genes: fig|222.277.peg.5154

58. 3-oxoacyl-[acyl-carrier-protein] synthase (n-C14:0) (3OAS140), EC 2.3.1.86
   H+ + Dodecanoyl-ACP (n-C12:0ACP) + Malonyl-[acyl-carrier protein] => 3-Oxotetradecanoyl-[acyl-carrier protein] + CO2 + Acyl carrier protein  (cytoplasm)
   Genes: fig|222.277.peg.2654

59. 3-oxoacyl-[acyl-carrier-protein] reductase (n-C14:0) (3OAR140), EC 2.3.1.86, 2.3.1.-, 2.3.1.85, 1.1.1.100
   H+ + NADPH + 3-Oxotetradecanoyl-[acyl-carrier protein] <=> NADP+ + (R)-3-Hydroxytetradecanoyl-[acyl-carrier protein]  (cytoplasm)
   Genes: fig|222.277.peg.2656

60. 3-hydroxyacyl-[acyl-carrier-protein] dehydratase (n-C14:0) (3HAD140), EC 2.3.1.85, 2.3.1.86, 4.2.1.61, 4.2.1.59, 2.3.1.-
   (R)-3-Hydroxytetradecanoyl-[acyl-carrier protein] => H2O + Trans-Tetradec-2-enoyl-[acyl-carrier protein]  (cytoplasm)
   Genes: fig|222.277.peg.1822 or fig|222.277.peg.1465

61. Enoyl-[acyl-carrier-protein] reductase (NADH) (n-C14:0) (EAR140x), EC 2.3.1.-
   H+ + Trans-Tetradec-2-enoyl-[acyl-carrier protein] + NADH => NAD+ + Myristoyl-ACP (n-C14:0ACP)  (cytoplasm)
   Genes: fig|222.277.peg.5154

62. Enoyl-[acyl-carrier-protein] reductase (NADPH) (n-C14:0) (EAR140y), EC 2.3.1.86
   H+ + Trans-Tetradec-2-enoyl-[acyl-carrier protein] + NADPH => NADP+ + Myristoyl-ACP (n-C14:0ACP)  (cytoplasm)
   Genes: fig|222.277.peg.5154

63. Acyl-[acyl-carrier-protein] synthetase  (n-C8:0) (AACPS9), EC 6.2.1.
   Octanoate (n-C8:0) + ATP + Acyl carrier protein => Diphosphate + Octanoyl-ACP (n-C8:0ACP) + AMP  (cytoplasm)
   Genes: fig|222.277.peg.2655 and fig|222.277.peg.3413

64. 3-oxoacyl-[acyl-carrier-protein] synthase (n-C10:0) (3OAS100), EC 2.3.1.86
   H+ + Octanoyl-ACP (n-C8:0ACP) + Malonyl-[acyl-carrier protein] => 3-Oxodecanoyl-[acyl-carrier protein] + CO2 + Acyl carrier protein  (cytoplasm)
   Genes: fig|222.277.peg.2654

65. 3-oxoacyl-[acyl-carrier-protein] reductase (n-C10:0) (3OAR100), EC 2.3.1.86, 2.3.1.-, 2.3.1.85, 1.1.1.100
   H+ + 3-Oxodecanoyl-[acyl-carrier protein] + NADPH <=> NADP+ + (R)-3-Hydroxydecanoyl-[acyl-carrier protein]  (cytoplasm)
   Genes: fig|222.277.peg.2656 or fig|222.277.peg.1823

66. 3-hydroxyacyl-[acyl-carrier-protein] dehydratase (n-C10:0) (3HAD100), EC 2.3.1.85, 4.2.1.58, 4.2.1.60, 2.3.1.86, 4.2.1.61, 4.2.1.59, 2.3.1.-
   (R)-3-Hydroxydecanoyl-[acyl-carrier protein] => Trans-Dec-2-enoyl-[acyl-carrier protein] + H2O  (cytoplasm)
   Genes: fig|222.277.peg.1822 or fig|222.277.peg.1465

67. Enoyl-[acyl-carrier-protein] reductase (NADPH) (n-C10:0) (EAR100y), EC 2.3.1.86
   H+ + Trans-Dec-2-enoyl-[acyl-carrier protein] + NADPH => NADP+ + Decanoyl-ACP (n-C10:0ACP)  (cytoplasm)
   Genes: fig|222.277.peg.5154

68. Enoyl-[acyl-carrier-protein] reductase (NADH) (n-C10:0) (EAR100x), EC 2.3.1.-
   H+ + Trans-Dec-2-enoyl-[acyl-carrier protein] + NADH => NAD+ + Decanoyl-ACP (n-C10:0ACP)  (cytoplasm)
   Genes: fig|222.277.peg.5154

69. Acyl-[acyl-carrier-protein] synthetase  (n-C18:0) (AACPS6), EC 6.2.1.20
   Octadecanoate (n-C18:0) + ATP + Acyl carrier protein => Diphosphate + Octadecanoyl-ACP (n-C18:0ACP) + AMP  (cytoplasm)
   Genes: fig|222.277.peg.2655

70. Acyl-[acyl-carrier-protein] synthetase  (n-C12:0) (AACPS7), EC 6.2.1.
   ATP + Dodecanoate (n-C12:0) + Acyl carrier protein => Diphosphate + Dodecanoyl-ACP (n-C12:0ACP) + AMP  (cytoplasm)
   Genes: fig|222.277.peg.2655

71. Enoyl-[acyl-carrier-protein] reductase (NADH) (n-C12:0) (EAR120x), EC 2.3.1.-
   H+ + Trans-Dodec-2-enoyl-[acyl-carrier protein] + NADH => NAD+ + Dodecanoyl-ACP (n-C12:0ACP)  (cytoplasm)
   Genes: fig|222.277.peg.5154

72. Enoyl-[acyl-carrier-protein] reductase (NADPH) (n-C16:1) (EAR161y), EC 1.3.1.10
   H+ + Trans-3-cis-9-palmitoleoyl-[acyl-carrier protein] + NADPH => Cis-hexadec-9-enoyl-[acyl-carrier protein] (n-C16:1) + NADP+  (cytoplasm)
   Genes: fig|222.277.peg.5154

73. Fatty-acid-CoA ligase (octadecanoate transport via vectoral Co-A coupling) (FACOAL180t2pp)
   H+ [periplasm] + ATP [cytoplasm] + Octadecanoate (n-C18:0) [periplasm] + CoA [cytoplasm] => H+ [cytoplasm] + Diphosphate [cytoplasm] + Stearoyl-CoA (n-C18:0CoA) [cytoplasm] + AMP [cytoplasm]
   Genes: fig|222.277.peg.3132 or fig|222.277.peg.3064 or fig|222.277.peg.3000 or fig|222.277.peg.1684 or fig|222.277.peg.1668 or fig|222.277.peg.1255 or fig|222.277.peg.1139 or fig|222.277.peg.630 or fig|222.277.peg.325 or fig|222.277.peg.29 or fig|222.277.peg.5734 or fig|222.277.peg.5660 or fig|222.277.peg.5399 or fig|222.277.peg.5399 or fig|222.277.peg.5243 or fig|222.277.peg.4456 or fig|222.277.peg.4278

74. Fatty-acid-CoA thioesterase (octadecanoate) (FACOAE180), EC 3.1.2.2
   H2O + Stearoyl-CoA (n-C18:0CoA) => H+ + Octadecanoate (n-C18:0) + CoA  (cytoplasm)
   Genes: fig|222.277.peg.3072

75. Undecaprenyl-diphosphatase (UDCPDP)
   Undecaprenyl diphosphate + H2O => H+ + Phosphate + Undecaprenyl phosphate  (cytoplasm)
   Genes: fig|222.277.peg.5043 or fig|222.277.peg.5610

76. Undecaprenyl-diphosphatase (periplasm) (UDCPDPpp)
   Undecaprenyl diphosphate + H2O => H+ + Undecaprenyl phosphate + Phosphate  (periplasm)
   Genes: fig|222.277.peg.5043 or fig|222.277.peg.5610

77. Fatty-acid-CoA ligase (octanoate transport via vectoral Co-A coupling) (FACOAL80t2pp)
   H+ [periplasm] + ATP [cytoplasm] + Octanoate (n-C8:0) [periplasm] + CoA [cytoplasm] => H+ [cytoplasm] + Octanoyl-CoA (n-C8:0CoA) [cytoplasm] + Diphosphate [cytoplasm] + AMP [cytoplasm]
   Genes: fig|222.277.peg.5243 or fig|222.277.peg.5660

78. Fatty-acid-CoA ligase (hexanoate transport via vectoral Co-A coupling) (FACOAL60t2pp)
   H+ [periplasm] + ATP [cytoplasm] + Hexanoate (n-C6:0) [periplasm] + CoA [cytoplasm] => H+ [cytoplasm] + Diphosphate [cytoplasm] + Hexanoyl-CoA (n-C6:0CoA) [cytoplasm] + AMP [cytoplasm]
   Genes: fig|222.277.peg.5243 or fig|222.277.peg.5660

79. Fatty-acid-CoA ligase (decanoate transport via vectoral Co-A coupling) (FACOAL100t2pp)
   H+ [periplasm] + ATP [cytoplasm] + CoA [cytoplasm] + Decanoate (n-C10:0) [periplasm] => H+ [cytoplasm] + Diphosphate [cytoplasm] + Decanoyl-CoA (n-C10:0CoA) [cytoplasm] + AMP [cytoplasm]
   Genes: fig|222.277.peg.5243 or fig|222.277.peg.5660

80. Fatty-acid-CoA thioesterase (decanoate) (FACOAE100), EC 3.1.2.2
   H2O + Decanoyl-CoA (n-C10:0CoA) => Decanoate (n-C10:0) + H+ + CoA  (cytoplasm)
   Genes: fig|222.277.peg.888

81. Fatty-acid-CoA ligase (dodecanoate transport via vectoral Co-A coupling) (FACOAL120t2pp)
   H+ [periplasm] + ATP [cytoplasm] + Dodecanoate (n-C12:0) [periplasm] + CoA [cytoplasm] => H+ [cytoplasm] + Dodecanoyl-CoA (n-C12:0CoA) [cytoplasm] + Diphosphate [cytoplasm] + AMP [cytoplasm]
   Genes: fig|222.277.peg.5243 or fig|222.277.peg.5660

82. Fatty-acid-CoA thioesterase (dodecanoate) (FACOAE120), EC 3.1.2.2
   Dodecanoyl-CoA (n-C12:0CoA) + H2O => H+ + Dodecanoate (n-C12:0) + CoA  (cytoplasm)

83. D-alanine-D-alanine ligase (reversible) (ALAALAr), EC 6.3.2.4
   ATP + 2 D-Alanine <=> H+ + ADP + Phosphate + D-Alanyl-D-alanine  (cytoplasm)
   Genes: fig|222.277.peg.3154

84. Fatty-acid-CoA ligase (octadecenoate transport via vectoral Co-A coupling) (FACOAL181t2pp)
   Octadecenoate (n-C18:1) [periplasm] + H+ [periplasm] + ATP [cytoplasm] + CoA [cytoplasm] => H+ [cytoplasm] + Octadecenoyl-CoA (n-C18:1CoA) [cytoplasm] + Diphosphate [cytoplasm] + AMP [cytoplasm]
   Genes: fig|222.277.peg.5243 or fig|222.277.peg.5660

85. Fatty-acid-CoA ligase (tetradecenoate transport via vectoral Co-A coupling) (FACOAL141t2pp)
   H+ [periplasm] + ATP [cytoplasm] + Tetradecenoate (n-C14:1) [periplasm] + CoA [cytoplasm] => H+ [cytoplasm] + Tetradecenoyl-CoA (n-C14:1CoA) [cytoplasm] + Diphosphate [cytoplasm] + AMP [cytoplasm]
   Genes: fig|222.277.peg.5243 or fig|222.277.peg.5660

86. Fatty-acid-CoA ligase (hexadecenoate transport via vectoral Co-A coupling) (FACOAL161t2pp)
   H+ [periplasm] + ATP [cytoplasm] + CoA [cytoplasm] + Hexadecenoate (n-C16:1) [periplasm] => H+ [cytoplasm] + Hexadecenoyl-CoA (n-C16:1CoA) [cytoplasm] + Diphosphate [cytoplasm] + AMP [cytoplasm]
   Genes: fig|222.277.peg.5243 or fig|222.277.peg.5660

87. Fatty-acid-CoA thioesterase (hexadecenoate) (FACOAE161)
   Hexadecenoyl-CoA (n-C16:1CoA) + H2O => H+ + Hexadecenoate (n-C16:1) + CoA  (cytoplasm)
   Genes: fig|222.277.peg.3635

88. 3-oxoacyl-[acyl-carrier-protein] synthase (n-C12:1) (3OAS121), EC 2.3.1.41
   H+ + Malonyl-[acyl-carrier protein] + Cis-dec-3-enoyl-[acyl-carrier protein] (n-C10:1) => 3-oxo-cis-dodec-5-enoyl-[acyl-carrier protein] + CO2 + Acyl carrier protein  (cytoplasm)
   Genes: fig|222.277.peg.1824 or fig|222.277.peg.1821 or fig|222.277.peg.4137

89. 3-oxoacyl-[acyl-carrier-protein] reductase (n-C12:1) (3OAR121), EC 1.1.1.100
   3-oxo-cis-dodec-5-enoyl-[acyl-carrier protein] + H+ + NADPH => NADP+ + (R)-3-hydroxy-cis-dodec-5-enoyl-[acyl-carrier protein]  (cytoplasm)
   Genes: fig|222.277.peg.2656 or fig|222.277.peg.1823

90. 3-hydroxyacyl-[acyl-carrier-protein] dehydratase (n-C12:1) (3HAD121), EC 4.2.1.61
   (R)-3-hydroxy-cis-dodec-5-enoyl-[acyl-carrier protein] => Trans-3-cis-5-dodecenoyl-[acyl-carrier protein] + H2O  (cytoplasm)
   Genes: fig|222.277.peg.1465

91. Enoyl-[acyl-carrier-protein] reductase (NADPH) (n-C12:1) (EAR121y), EC 1.3.1.10
   H+ + Trans-3-cis-5-dodecenoyl-[acyl-carrier protein] + NADPH => NADP+ + Cis-dodec-5-enoyl-[acyl-carrier protein] (n-C12:1)  (cytoplasm)
   Genes: fig|222.277.peg.5154

92. 3-oxoacyl-[acyl-carrier-protein] synthase (n-C14:1) (3OAS141), EC 2.3.1.41
   H+ + Cis-dodec-5-enoyl-[acyl-carrier protein] (n-C12:1) + Malonyl-[acyl-carrier protein] => CO2 + 3-oxo-cis-myristol-7-eoyl-[acyl-carrier protein] + Acyl carrier protein  (cytoplasm)
   Genes: fig|222.277.peg.1824 or fig|222.277.peg.1821 or fig|222.277.peg.4137

93. 3-oxoacyl-[acyl-carrier-protein] reductase (n-C14:1) (3OAR141), EC 1.1.1.100
   H+ + NADPH + 3-oxo-cis-myristol-7-eoyl-[acyl-carrier protein] => NADP+ + (R)-3-hydroxy-cis-myristol-7-eoyl-[acyl-carrier protein]  (cytoplasm)
   Genes: fig|222.277.peg.2656 or fig|222.277.peg.1823

94. 3-hydroxyacyl-[acyl-carrier-protein] dehydratase (n-C14:1) (3HAD141), EC 4.2.1.61
   (R)-3-hydroxy-cis-myristol-7-eoyl-[acyl-carrier protein] => Trans-3-cis-7-myristoleoyl-[acyl-carrier protein] + H2O  (cytoplasm)
   Genes: fig|222.277.peg.1465

95. Enoyl-[acyl-carrier-protein] reductase (NADPH) (n-C14:1) (EAR141y), EC 1.3.1.10
   H+ + Trans-3-cis-7-myristoleoyl-[acyl-carrier protein] + NADPH => Cis-tetradec-7-enoyl-[acyl-carrier protein] (n-C14:1) + NADP+  (cytoplasm)
   Genes: fig|222.277.peg.5154

96. Enoyl-[acyl-carrier-protein] reductase (NADH) (n-C14:1) (EAR141x), EC 1.3.1.9
   H+ + Trans-3-cis-7-myristoleoyl-[acyl-carrier protein] + NADH => NAD+ + Cis-tetradec-7-enoyl-[acyl-carrier protein] (n-C14:1)  (cytoplasm)
   Genes: fig|222.277.peg.3245 or fig|222.277.peg.895 or fig|222.277.peg.5154

97. Enoyl-[acyl-carrier-protein] reductase (NADH) (n-C12:1) (EAR121x), EC 1.3.1.9
   H+ + Trans-3-cis-5-dodecenoyl-[acyl-carrier protein] + NADH => NAD+ + Cis-dodec-5-enoyl-[acyl-carrier protein] (n-C12:1)  (cytoplasm)
   Genes: fig|222.277.peg.3245 or fig|222.277.peg.895 or fig|222.277.peg.5154

98. 3-oxoacyl-[acyl-carrier-protein] reductase (n-C4:0) (3OAR40), EC 1.1.1.100
   H+ + Acetoacetyl-ACP + NADPH <=> NADP+ + (3R)-3-Hydroxyacyl-[acyl-carrier protein]  (cytoplasm)
   Genes: fig|222.277.peg.2656 or fig|222.277.peg.1823

99. 3-hydroxyacyl-[acyl-carrier-protein] dehydratase (n-C4:0) (3HAD40), EC 4.2.1.58
   (3R)-3-Hydroxyacyl-[acyl-carrier protein] => H2O + But-2-enoyl-[acyl-carrier protein]  (cytoplasm)
   Genes: fig|222.277.peg.1465

100. Enoyl-[acyl-carrier-protein] reductase (NADPH) (n-C4:0) (EAR40y), EC 2.3.1.86
   H+ + NADPH + But-2-enoyl-[acyl-carrier protein] => Butyryl-ACP (n-C4:0ACP) + NADP+  (cytoplasm)
   Genes: fig|222.277.peg.5154

101. 3-oxoacyl-[acyl-carrier-protein] synthase (n-C6:0) (3OAS60), EC 2.3.1.86
   H+ + Butyryl-ACP (n-C4:0ACP) + Malonyl-[acyl-carrier protein] => 3-Oxohexanoyl-[acyl-carrier protein] + CO2 + Acyl carrier protein  (cytoplasm)
   Genes: fig|222.277.peg.2654

102. 3-oxoacyl-[acyl-carrier-protein] reductase (n-C6:0) (3OAR60), EC 2.3.1.86, 2.3.1.-, 2.3.1.85, 1.1.1.100
   3-Oxohexanoyl-[acyl-carrier protein] + H+ + NADPH <=> NADP+ + (R)-3-Hydroxyhexanoyl-[acyl-carrier protein]  (cytoplasm)
   Genes: fig|222.277.peg.2656 or fig|222.277.peg.1823

103. 3-hydroxyacyl-[acyl-carrier-protein] dehydratase (n-C6:0) (3HAD60), EC 2.3.1.85, 4.2.1.58, 2.3.1.86, 4.2.1.59, 2.3.1.-
   (R)-3-Hydroxyhexanoyl-[acyl-carrier protein] => Trans-Hex-2-enoyl-[acyl-carrier protein] + H2O  (cytoplasm)
   Genes: fig|222.277.peg.1822 or fig|222.277.peg.1465

104. Enoyl-[acyl-carrier-protein] reductase (NADPH) (n-C6:0) (EAR60y), EC 2.3.1.86
   H+ + Trans-Hex-2-enoyl-[acyl-carrier protein] + NADPH => Hexanoyl-ACP (n-C6:0ACP) + NADP+  (cytoplasm)
   Genes: fig|222.277.peg.5154

105. 3-oxoacyl-[acyl-carrier-protein] synthase (n-C8:0) (3OAS80), EC 2.3.1.86
   H+ + Hexanoyl-ACP (n-C6:0ACP) + Malonyl-[acyl-carrier protein] => CO2 + 3-Oxooctanoyl-[acyl-carrier protein] + Acyl carrier protein  (cytoplasm)
   Genes: fig|222.277.peg.2654

106. 3-oxoacyl-[acyl-carrier-protein] reductase (n-C8:0) (3OAR80), EC 2.3.1.86, 2.3.1.-, 2.3.1.85, 1.1.1.100
   H+ + NADPH + 3-Oxooctanoyl-[acyl-carrier protein] <=> (R)-3-Hydroxyoctanoyl-[acyl-carrier protein] + NADP+  (cytoplasm)
   Genes: fig|222.277.peg.2656 or fig|222.277.peg.1823

107. 3-hydroxyacyl-[acyl-carrier-protein] dehydratase (n-C8:0) (3HAD80), EC 2.3.1.85, 4.2.1.58, 2.3.1.86, 4.2.1.61, 4.2.1.59, 2.3.1.-
   (R)-3-Hydroxyoctanoyl-[acyl-carrier protein] => Trans-Oct-2-enoyl-[acyl-carrier protein] + H2O  (cytoplasm)
   Genes: fig|222.277.peg.1465

108. Enoyl-[acyl-carrier-protein] reductase (NADPH) (n-C8:0) (EAR80y), EC 2.3.1.86
   H+ + Trans-Oct-2-enoyl-[acyl-carrier protein] + NADPH => NADP+ + Octanoyl-ACP (n-C8:0ACP)  (cytoplasm)
   Genes: fig|222.277.peg.5154

109. Enoyl-[acyl-carrier-protein] reductase (NADH) (n-C8:0) (EAR80x), EC 2.3.1.-
   H+ + Trans-Oct-2-enoyl-[acyl-carrier protein] + NADH => NAD+ + Octanoyl-ACP (n-C8:0ACP)  (cytoplasm)
   Genes: fig|222.277.peg.5154

110. Enoyl-[acyl-carrier-protein] reductase (NADH) (n-C6:0) (EAR60x), EC 2.3.1.-
   H+ + Trans-Hex-2-enoyl-[acyl-carrier protein] + NADH => Hexanoyl-ACP (n-C6:0ACP) + NAD+  (cytoplasm)
   Genes: fig|222.277.peg.5154

111. Enoyl-[acyl-carrier-protein] reductase (NADH) (n-C4:0) (EAR40x), EC 2.3.1.-
   H+ + But-2-enoyl-[acyl-carrier protein] + NADH => NAD+ + Butyryl-ACP (n-C4:0ACP)  (cytoplasm)
   Genes: fig|222.277.peg.5154

112. ?-D-xyloside xylohydrolase (XYHDL)
   Isoprimeverose + H2O => D-Glucose + D-Xylose  (cytoplasm)
   Genes: fig|222.277.peg.3127

113. Glucose-1-phosphate thymidylyltransferase (G1PTT), EC 2.7.7.24
   H+ + DTTP + D-Glucose 1-phosphate => Diphosphate + DTDPglucose  (cytoplasm)
   Genes: fig|222.277.peg.3096 or fig|222.277.peg.4150

114. DTDPglucose 4,6-dehydratase (TDPGDH), EC 4.2.1.46
   DTDPglucose => DTDP-4-dehydro-6-deoxy-D-glucose + H2O  (cytoplasm)
   Genes: fig|222.277.peg.4148 or fig|222.277.peg.4148

115. DTDP-4-dehydrorhamnose 3,5-epimerase (TDPDRE), EC 5.1.3.13
   DTDP-4-dehydro-6-deoxy-D-glucose => DTDP-4-dehydro-6-deoxy-L-mannose  (cytoplasm)
   Genes: fig|222.277.peg.4151

116. DTDP-4-dehydrorhamnose reductase (TDPDRR), EC 1.1.1.133
   H+ + NADPH + DTDP-4-dehydro-6-deoxy-L-mannose => NADP+ + DTDP-L-rhamnose  (cytoplasm)
   Genes: fig|222.277.peg.1906 or fig|222.277.peg.4149

Genes: fig|222.277.peg.5288, fig|222.277.peg.3733, fig|222.277.peg.416, fig|222.277.peg.3779, fig|222.277.peg.2522, fig|222.277.peg.5681, fig|222.277.peg.2655, fig|222.277.peg.3159, fig|222.277.peg.3156, fig|222.277.peg.2947, fig|222.277.peg.1165, fig|222.277.peg.3160, fig|222.277.peg.3155, fig|222.277.peg.3158, fig|222.277.peg.5682, fig|222.277.peg.3728, fig|222.277.peg.5684, fig|222.277.peg.3131, fig|222.277.peg.5608, fig|222.277.peg.3731, fig|222.277.peg.969, fig|222.277.peg.4724, fig|222.277.peg.4723, fig|222.277.peg.3132, fig|222.277.peg.3064, fig|222.277.peg.3000, fig|222.277.peg.1684, fig|222.277.peg.1668, fig|222.277.peg.1255, fig|222.277.peg.1139, fig|222.277.peg.630, fig|222.277.peg.325, fig|222.277.peg.29, fig|222.277.peg.5734, fig|222.277.peg.5660, fig|222.277.peg.5399, fig|222.277.peg.5243, fig|222.277.peg.4456, fig|222.277.peg.4278, fig|222.277.peg.5043, fig|222.277.peg.5610, fig|222.277.peg.3635, fig|222.277.peg.3154, fig|222.277.peg.2439, fig|222.277.peg.3413, fig|222.277.peg.1824, fig|222.277.peg.1821, fig|222.277.peg.4137, fig|222.277.peg.5154, fig|222.277.peg.3245, fig|222.277.peg.895, fig|222.277.peg.3072, fig|222.277.peg.2656, fig|222.277.peg.1823, fig|222.277.peg.1465, fig|222.277.peg.5367, fig|222.277.peg.5153, fig|222.277.peg.2654, fig|222.277.peg.744, fig|222.277.peg.1822, fig|222.277.peg.3127, fig|222.277.peg.5686, fig|222.277.peg.888, fig|222.277.peg.5685, fig|222.277.peg.2908, fig|222.277.peg.1906, fig|222.277.peg.4149, fig|222.277.peg.3096, fig|222.277.peg.4150, fig|222.277.peg.5081, fig|222.277.peg.4148, fig|222.277.peg.4177, fig|222.277.peg.4151